One subsystem of Generated by homology with MetaCyc database (JunGeng/Microbiota-D3), a genome-scale metabolic model of Clostridium sp. HGF2: 3 reactions and 1 gene.

- dimethylallyl diphosphate + isopentenyl diphosphate -> geranyl diphosphate + diphosphate in the system. geranyl pyrophosphate synthase;dimethylallyltransferase;geranylpyrophosphate synthase;geranyl diphosphate synthase;dimethylallyltranstransferase (EC 2.5.1.1), encoded by WP_008817242.1.
- isopentenyl diphosphate + geranyl diphosphate -> (2E,6E)-farnesyl diphosphate + diphosphate in the system. farnesyl diphosphate synthase;omega,E,E-farnesyl diphosphate synthase;farnesyl pyrophosphate synthase (EC 2.5.1.10), encoded by WP_008817242.1.
- isopentenyl diphosphate + (2E,6E)-farnesyl diphosphate -> geranylgeranyl diphosphate + diphosphate in the system. geranylgeranyl pyrophosphate synthase;geranylgeranyl diohosphate synthase;geranylgeranyl diphosphate synthase;omega,E,E,E-geranyl-geranyl diphosphate synthase;farnesyltranstransferase;fusicoccadiene synthase (EC 2.5.1.29), encoded by WP_008817242.1.

Subsystem: stellatic acid biosynthesis